Taurine and hypotaurine metabolism - Nocardioides sp. JQ2195
KEGG pathway noca00430
Organism: Nocardioides sp. JQ2195 (Prokaryotes > Bacteria > Actinomycetota > Nocardioides)
The steps and any description are KEGG's general ones. This genome's genes are matched to them by orthology.
Only part of this genome's gene assignments is listed here.
Class: Metabolism > Metabolism of other amino acids

Phosphate acetyltransferase-acetate kinase pathway, acetyl-CoA => acetate (module M00579, complete in this genome):
1. Acetyl-CoA <=> Acetyl phosphate. Acetyl-CoA + Orthophosphate <=> CoA + Acetyl phosphate (R00230, EC 2.3.1.8). Catalysed by phosphate acetyltransferase: pta (ncot_16000).
2. Acetyl phosphate <=> Acetate. ATP + Acetate <=> ADP + Acetyl phosphate (R00315, EC 2.7.2.1). Catalysed by acetate kinase: ncot_16005.

Further reactions:
- L-Glutamate => 2-Oxoglutarate. L-Glutamate + NAD+ + H2O <=> 2-Oxoglutarate + Ammonia + NADH + H+ (R00243, EC 1.4.1.2). Catalysed by glutamate dehydrogenase: ncot_04580.
- Taurine => Aminoacetaldehyde + Sulfite. Taurine + 2-Oxoglutarate + Oxygen <=> Sulfite + Aminoacetaldehyde + Succinate + CO2 (R05320, EC 1.14.11.17). Catalysed by taurine dioxygenase: ncot_07590.

Modules complete in this genome:
- Phosphate acetyltransferase-acetate kinase pathway, acetyl-CoA => acetate (M00579)
